One subsystem of AGORA2 Enterococcus faecium 9731352 4, a genome-scale metabolic model of Enterococcus faecium 9731352 4, version 2.01: 57 reactions and 26 genes.

1. CDP-glycerol polyglycerophosphate glycerophosphotransferase
   N-Acetyl-beta-D-mannosaminyl-1,4-N-acetyl-D- glucosaminyldiphosphoundecaprenol + 45 CDPglycerol ⇌ 45 CMP + 45 proton + Prenol-45n teichoic acid  (cytosol)
   MetaNetX MNXR28650

2. D-alanine-polyphosphoribitol ligase
   45 D-alanine + 45 ATP + Prenol-45n teichoic acid → 45 AMP + 45 Water + 45 Diphosphate + Prenol-45n teichoic acid-alanine substituted  (cytosol)
   Genes: SGE_RS06120 and (SGE_RS06105 or SGE_RS06100) and SGE_RS06115 and SGE_RS06110
   MetaNetX MNXR28649

3. Teichoic acid D-alanine substituted export
   Peptidoglycan polymer (n-1 subunits) + Prenol-45n teichoic acid-alanine substituted ⇌ glycerol teichoic acid (n=45), linked, D-ala substituted + Undecaprenyl phosphate  (cytosol)
   Genes: SGE_RS06535 and SGE_RS06530
   MetaNetX MNXR28654

4. UDP-N-acetylglucosamine:undecaprenylphosphate N-acetylglucosamine -1-phosphate transferase, EC 2.7.8.33
   UDP-N-acetyl-alpha-D-glucosamine(2-) + Undecaprenyl phosphate → UMP + Undecaprenyl diphospho N-acetyl-glucosamine  (cytosol)
   Genes: SGE_RS06480
   MetaNetX MNXR81467

5. Minor teichoic acid synthesis (n=30)
   Water + 30 UDP-N-acetyl-D-galactosamine(2-) + 30 UDPglucose ⇌ minor teichoic acid (acetylgalactosamine glucose phosphate, n=30) + 30 UDP + 30 UMP  (cytosol)
   MetaNetX MNXR84311

6. phospho-N-acetylmuramoyl-pentapeptide-transferase (gamma-glutamate), EC 2.7.8.13
   UDP-N-acetylmuramoyl-L-alanyl-gamma-D-glutamyl-L-lysyl-D-alanyl-D-alanine + Undecaprenyl phosphate → Undecaprenyl-diphospho-N-acetylmuramoyl-L-alanyl-gamma-D-glutamyl-L-lysyl-D-alanyl-D-alanine + UMP  (cytosol)
   Genes: SGE_RS06315
   MetaNetX MNXR55822

7. UDP-N-acetylglucosamine-N-acetylmuramyl-(pentapeptide)pyrophosphoryl-undecaprenol N-acetylglucosamine transferase, EC 2.4.1.227
   Undecaprenyl-diphospho-N-acetylmuramoyl-L-alanyl-gamma-D-glutamyl-L-lysyl-D-alanyl-D-alanine + UDP-N-acetyl-alpha-D-glucosamine(2-) → proton + Undecaprenyl-diphospho-N-acetylmuramoyl-(N-acetylglucosamine)-L-alanyl-gamma-D-glutamyl-L-lysyl-D-alanyl-D-alanine + UDP  (cytosol)
   Genes: SGE_RS06325
   MetaNetX MNXR55984

8. glutamine synthetase (uaaGgla), EC 6.3.1.2
   ATP + Ammonium + Undecaprenyl-diphospho-N-acetylmuramoyl-(N-acetylglucosamine)-L-alanyl-gamma-D-glutamyl-L-lysyl-D-alanyl-D-alanine → ADP + proton + hydrogenphosphate + Undecaprenyl-diphospho-N-acetylmuramoyl-(N-acetylglucosamine)-L-alanyl-D-isoglutaminyl-L-lysyl-D-alanyl-D-alanine  (cytosol)
   Genes: SGE_RS05925
   MetaNetX MNXR83020

9. phospho-N-acetylmuramoyl-pentapeptide-transferase (meso-2,6-diaminopimelate), EC 2.7.8.13
   Undecaprenyl phosphate + UDP-N-acetylmuramoyl-L-alanyl-D-glutamyl-meso-2,6-diaminopimeloyl-D-alanyl-D-alanine → Undecaprenyl-diphospho-N-acetylmuramoyl-L-alanyl-D-glutamyl-meso-2,6-diaminopimeloyl-D-alanyl-D-alanine + UMP  (cytosol)
   Genes: SGE_RS06315
   MetaNetX MNXR4101

10. UDP-N-acetylglucosamine-N-acetylmuramyl-(pentapeptide)pyrophosphoryl-undecaprenol N-acetylglucosamine transferase, EC 2.4.1.227
   UDP-N-acetyl-alpha-D-glucosamine(2-) + Undecaprenyl-diphospho-N-acetylmuramoyl-L-alanyl-D-glutamyl-meso-2,6-diaminopimeloyl-D-alanyl-D-alanine → proton + Undecaprenyl-diphospho-N-acetylmuramoyl-(N-acetylglucosamine)-L-ala-D-glu-meso-2,6-diaminopimeloyl-D-ala-D-ala + UDP  (cytosol)
   Genes: SGE_RS06325
   MetaNetX MNXR55985

11. glutamine synthetase (uaagmda), EC 6.3.1.2
   ATP + Ammonium + Undecaprenyl-diphospho-N-acetylmuramoyl-(N-acetylglucosamine)-L-ala-D-glu-meso-2,6-diaminopimeloyl-D-ala-D-ala → ADP + proton + hydrogenphosphate + Undecaprenyl-diphospho-N-acetylmuramoyl-(N-acetylglucosamine)-L-alanyl-D-glutaminyl-meso-2,6-diaminopimeloyl-D-alanyl-D-alanine  (cytosol)
   Genes: SGE_RS05925
   MetaNetX MNXR83021

12. Peptidoglycan subunit synthesis
   Peptidoglycan polymer (n-1 subunits) + proton + Undecaprenyl-diphospho-N-acetylmuramoyl-(N-acetylglucosamine)-L-ala-D-glu-meso-2,6-diaminopimeloyl-D-ala-D-ala → Peptidoglycan polymer (n subunits) + Carbon dioxide + Undecaprenyl diphosphate  (cytosol)
   Genes: SGE_RS05640 or SGE_RS09275 or SGE_RS11355
   MetaNetX MNXR67415

13. undecaprenyl-diphosphatase, EC 3.6.1.27
   Water + Undecaprenyl diphosphate → proton + hydrogenphosphate + Undecaprenyl phosphate  (cytosol)
   Genes: SGE_RS13075 or SGE_RS09620
   MetaNetX MNXR55989

14. Teichoic acid glucose substituted export
   Peptidoglycan polymer (n-1 subunits) + Prenol-45n teichoic acid-glucose substituted ⇌ glycerol teichoic acid (n=45), linked, glucose substituted + Undecaprenyl phosphate  (cytosol)
   Genes: SGE_RS06530 and SGE_RS06535
   MetaNetX MNXR28653

15. Teichoic acid unsubstituted export
   Peptidoglycan polymer (n-1 subunits) + Prenol-45n teichoic acid ⇌ glycerol teichoic acid (n=45), linked, unsubstituted + Undecaprenyl phosphate  (cytosol)
   Genes: SGE_RS06530 and SGE_RS06535
   MetaNetX MNXR28652

16. Polyglycerol-phosphate alpha-glucosyltransferase
   Prenol-45n teichoic acid + 45 UDPglucose ⇌ 45 proton + Prenol-45n teichoic acid-glucose substituted + 45 UDP  (cytosol)
   MetaNetX MNXR80491

17. glucosamine-1-phosphate N-acetyltransferase, EC 2.3.1.157
   Acetyl-CoA + D-Glucosamine 1-phosphate → N-Acetyl-D-glucosamine 1-phosphate + Coenzyme A + proton  (cytosol)
   Genes: 1157432.3.2525_5_4.peg
   MetaNetX MNXR2417

18. glutamine synthetase (uaaAgld), EC 6.3.1.2
   ATP + Ammonium + Undecaprenyl-diphospho-N-acetylmuramoyl-(N-acetylglucosamine)-L-alanyl-D-glutamyl-L-lysyl-D-alanyl-D-alanine → ADP + proton + hydrogenphosphate + Undecaprenyl-diphospho-N-acetylmuramoyl-(N-acetylglucosamine)-L-alanyl-D-glutaminyl-L-lysyl-D-alanyl-D-alanine  (cytosol)
   Genes: SGE_RS05925
   MetaNetX MNXR83019

19. Hexadecanoyl(palmitoyl)-glycerol-3-phosphate O-acyltransferase
   Glycerol 3-phosphate + fa6coa,Iso-C16:0 CoA Isohexadecanoyl-CoA ⇌ 1-hexadecanoyl-sn-glycerol 3-phosphate + Coenzyme A  (cytosol)
   Genes: SGE_RS03870 and SGE_RS10140
   MetaNetX MNXR80496

20. isoheptadecanoyl-UDP-glucosyltransferase (monoglucosyl)
   1,2-Diisoheptadecanoyl-sn-glycerol + UDPglucose ⇌ proton + Monoglucosyl-1,2 diisoheptadecanoylglycerol + UDP  (cytosol)
   MetaNetX MNXR80528

21. isoheptadecanoyl-UDP-glucosyltransferase (diglucosyl)
   Monoglucosyl-1,2 diisoheptadecanoylglycerol + UDPglucose ⇌ Diglucosyl-1,2 diisoheptadecanoylglycerol + proton + UDP  (cytosol)
   MetaNetX MNXR80519

22. isoheptadecanoyl-lipoteichoic acid synthesis (n=24), linked, unsubstituted, EC 2.7.8.12
   24 CDPglycerol + Diglucosyl-1,2 diisoheptadecanoylglycerol ⇌ 24 CMP + 24 proton + Isoheptadecanoyllipoteichoic acid (n=24), linked, unsubstituted  (cytosol)
   MetaNetX MNXR28749

23. Isoheptadecanoyl-lipoteichoic acid synthesis n=24 linked glucose substituted
   Isoheptadecanoyllipoteichoic acid (n=24), linked, unsubstituted + 24 UDPglucose ⇌ 24 proton + Isoheptadecanoyllipoteichoic acid (n=24), linked, glucose substituted + 24 UDP  (cytosol)
   MetaNetX MNXR80537

24. Isoheptadecanoyl-lipoteichoic acid synthesis n=24 unlinked D-alanine substituted
   24 D-alanine + 24 ATP + Isoheptadecanoyllipoteichoic acid (n=24), linked, unsubstituted → 24 AMP + 24 Water + Isoheptadecanoyllipoteichoic acid (n=24), linked, D-alanine substituted + 24 Diphosphate  (cytosol)
   Genes: SGE_RS06120
   MetaNetX MNXR28776

25. isoheptadecanoyl-lipoteichoic acid synthesis (n=24), linked, N-acetylglucosamine substituted, EC 2.7.8.-
   Isoheptadecanoyllipoteichoic acid (n=24), linked, unsubstituted + 24 UDP-N-acetyl-alpha-D-glucosamine(2-) ⇌ 24 proton + Isoheptadecanoyllipoteichoic acid (n=24), linked, N-acetyl-D-glucosamine + 24 UDP  (cytosol)
   Genes: SGE_RS06480
   MetaNetX MNXR67457

26. phosphoglucosamine mutase, EC 5.4.2.10
   D-Glucosamine 1-phosphate ⇌ D-Glucosamine 6-phosphate  (cytosol)
   Genes: 1157432.3.1961_3.peg or 1157432.3.923_3.peg
   MetaNetX MNXR4183

27. Stearoyl-glycerol-3-phosphate O-acyltransferase
   Glycerol 3-phosphate + Stearoyl-CoA (n-C18:0CoA) → 1-octadecanoyl-sn-glycerol 3-phosphate + Coenzyme A  (cytosol)
   Genes: SGE_RS03870 and SGE_RS10140
   MetaNetX MNXR92341

28. Stearoyl-UDP-glucosyltransferase monoglucosyl
   1,2-Diacyl-sn-glycerol (dioctadecanoyl, n-C18:0) + UDPglucose → proton + Monoglucosyl-1,2 distearoylglycerol + UDP  (cytosol)
   MetaNetX MNXR94335

29. Stearoyl-UDP-glucosyltransferase diglucosyl
   Monoglucosyl-1,2 distearoylglycerol + UDPglucose → Diglucosyl-1,2 distearoylglycerol + proton + UDP  (cytosol)
   MetaNetX MNXR80518

30. stearoyl-lipoteichoic acid synthesis (n=24), linked, unsubstituted, EC 2.7.8.12
   24 CDPglycerol + Diglucosyl-1,2 distearoylglycerol ⇌ 24 CMP + 24 proton + Stearoyllipoteichoic acid (n=24), linked, unsubstituted  (cytosol)
   MetaNetX MNXR28748

31. Stearoyl-lipoteichoic acsd synthesis n=24 linked glucose substituted
   Stearoyllipoteichoic acid (n=24), linked, unsubstituted + 24 UDPglucose ⇌ 24 proton + Stearoyllipoteichoic acid (n=24), linked, glucose substituted + 24 UDP  (cytosol)
   MetaNetX MNXR80536

32. Stearoyl-lipoteichoic acid synthesis n=24 unlinked D-alanine substituted
   24 D-alanine + 24 ATP + Stearoyllipoteichoic acid (n=24), linked, unsubstituted → 24 AMP + 24 Water + 24 Diphosphate + Stearoyllipoteichoic acid (n=24), linked, D-alanine substituted  (cytosol)
   Genes: SGE_RS06120
   MetaNetX MNXR28775

33. stearoyl-lipoteichoic acid synthesis (n=24), linked, N-acetylglucosamine substituted, EC 2.7.8.-
   Stearoyllipoteichoic acid (n=24), linked, unsubstituted + 24 UDP-N-acetyl-alpha-D-glucosamine(2-) ⇌ 24 proton + Stearoyllipoteichoic acid (n=24), linked, N-acetyl-D-glucosamine + 24 UDP  (cytosol)
   Genes: SGE_RS06480
   MetaNetX MNXR67456

34. Tetradecanoyl-CoA(myristoyl)-glycerol-3-phosphate O-acyltransferase
   Glycerol 3-phosphate + Tetradecanoyl-CoA (n-C14:0CoA) ⇌ 1-tetradecanoyl-sn-glycerol 3-phosphate + Coenzyme A  (cytosol)
   Genes: SGE_RS10140 and SGE_RS03870
   MetaNetX MNXR28660

35. DTDP-4-Dehydrorhamnose 3, 5-Epimerase, EC 5.1.3.13
   dTDP-4-dehydro-6-deoxy-alpha-D-glucose(2-) → dTDP-4-dehydro-6-deoxy-L-mannose(2-)  (cytosol)
   Genes: SGE_RS06505
   MetaNetX MNXR74752

36. anteisoheptadecanoyl-lipoteichoic acid synthesis (n=24), linked, unsubstituted, EC 2.7.8.12
   24 CDPglycerol + Diglucosyl-1,2 dianteisoheptadecanoylglycerol ⇌ Anteisoheptadecanoyllipoteichoic acid (n=24), linked, unsubstituted + 24 CMP + 24 proton  (cytosol)
   MetaNetX MNXR28750

37. Anteisoheptadecanoyl-lipoteichoic acid synthesis n=24 linked glucose substituted
   Anteisoheptadecanoyllipoteichoic acid (n=24), linked, unsubstituted + 24 UDPglucose ⇌ Anteisoheptadecanoyllipoteichoic acid (n=24), linked, glucose substituted + 24 proton + 24 UDP  (cytosol)
   MetaNetX MNXR80538

38. Anteisoheptadecanoyl-lipoteichoic acid synthesis n=24 unlinked D-alanine substituted
   Anteisoheptadecanoyllipoteichoic acid (n=24), linked, unsubstituted + 24 D-alanine + 24 ATP → Anteisoheptadecanoyllipoteichoic acid (n=24), linked, D-alanine substituted + 24 AMP + 24 Water + 24 Diphosphate  (cytosol)
   Genes: SGE_RS06120
   MetaNetX MNXR28777

39. anteisoheptadecanoyl-lipoteichoic acid synthesis (n=24), linked, N-acetylglucosamine substituted, EC 2.7.8.-
   Anteisoheptadecanoyllipoteichoic acid (n=24), linked, unsubstituted + 24 UDP-N-acetyl-alpha-D-glucosamine(2-) ⇌ Anteisoheptadecanoyllipoteichoic acid (n=24), linked, N-acetyl-D-glucosamine + 24 proton + 24 UDP  (cytosol)
   Genes: SGE_RS06480
   MetaNetX MNXR67458

40. Myristoyl-lipoteichoic acid synthesis n=24 unlinked D-alanine substituted
   24 D-alanine + 24 ATP + Myristoyllipoteichoic acid (n=24), linked, unsubstituted → 24 AMP + 24 Water + Myristoyllipoteichoic acid (n=24), linked, D-alanine substituted + 24 Diphosphate  (cytosol)
   Genes: SGE_RS06120
   MetaNetX MNXR94336

41. Palmitoyl-lipoteichoic acid synthesis n=24 unlinked D-alanine substituted
   24 D-alanine + 24 ATP + Palmitoyllipoteichoic acid (n=24), linked, unsubstituted → 24 AMP + 24 Water + Palmitoyllipoteichoic acid (n=24), linked, D-alanine substituted + 24 Diphosphate  (cytosol)
   Genes: SGE_RS06120
   MetaNetX MNXR28773

42. Anteisopentadecanoyl-lipoteichoic acid synthesis n=24 unlinked D-alanine substituted
   Anteisopentadecanoyllipoteichoic acid (n=24), linked, unsubstituted + 24 D-alanine + 24 ATP → Anteisopentadecanoyllipoteichoic acid (n=24), linked, D-alanine substituted + 24 AMP + 24 Water + 24 Diphosphate  (cytosol)
   Genes: SGE_RS06120
   MetaNetX MNXR80543

43. Isotetradecanoyl-lipoteichoic acid synthesis n=24 unlinked D-alanine substituted
   24 D-alanine + 24 ATP + Isotetradecanoyllipoteichoic acid (n=24), linked, unsubstituted → 24 AMP + 24 Water + Isotetradecanoyllipoteichoic acid (n=24), linked, D-alanine substituted + 24 Diphosphate  (cytosol)
   Genes: SGE_RS06120
   MetaNetX MNXR28778

44. Isopentadecanoyl-lipoteichoic acid synthesis n=24 unlinked D-alanine substituted
   24 D-alanine + 24 ATP + Isopentadecanoyllipoteichoic acid (n=24), linked, unsubstituted → 24 AMP + 24 Water + Isopentadecanoyllipoteichoic acid (n=24), linked, D-alanine substituted + 24 Diphosphate  (cytosol)
   Genes: SGE_RS06120
   MetaNetX MNXR28779

45. Isohexadecanoyl-lipoteichoic acid synthesis n=24 unlinked D-alanine substituted
   24 D-alanine + 24 ATP + Isohexadecanoyllipoteichoic acid (n=24), linked, unsubstituted → 24 AMP + 24 Water + Isohexadecanoyllipoteichoic acid (n=24), linked, D-alanine substituted + 24 Diphosphate  (cytosol)
   Genes: SGE_RS06120
   MetaNetX MNXR28781

46. myristoyl-lipoteichoic acid synthesis (n=24), linked, N-acetylglucosamine substituted, EC 2.7.8.-
   Myristoyllipoteichoic acid (n=24), linked, unsubstituted + 24 UDP-N-acetyl-alpha-D-glucosamine(2-) ⇌ 24 proton + Myristoyllipoteichoic acid (n=24), linked, N-acetyl-D-glucosamine + 24 UDP  (cytosol)
   Genes: SGE_RS06480
   MetaNetX MNXR67455

47. palmitoyl-lipoteichoic acid synthesis (n=24), linked, N-acetylglucosamine substituted, EC 2.7.8.-
   Palmitoyllipoteichoic acid (n=24), linked, unsubstituted + 24 UDP-N-acetyl-alpha-D-glucosamine(2-) ⇌ 24 proton + Palmitoyllipoteichoic acid (n=24), linked, N-acetyl-D-glucosamine + 24 UDP  (cytosol)
   Genes: SGE_RS06480
   MetaNetX MNXR67454

48. anteisopentadecanoyl-lipoteichoic acid synthesis (n=24), linked, N-acetylglucosamine substituted, EC 2.7.8.-
   Anteisopentadecanoyllipoteichoic acid (n=24), linked, unsubstituted + 24 UDP-N-acetyl-alpha-D-glucosamine(2-) ⇌ Anteisopentadecanoyllipoteichoic acid (n=24), linked, N-acetyl-D-glucosamine + 24 proton + 24 UDP  (cytosol)
   Genes: SGE_RS06480
   MetaNetX MNXR67461

49. isotetradecanoyl-lipoteichoic acid synthesis (n=24), linked, N-acetylglucosamine substituted, EC 2.7.8.-
   Isotetradecanoyllipoteichoic acid (n=24), linked, unsubstituted + 24 UDP-N-acetyl-alpha-D-glucosamine(2-) ⇌ 24 proton + Isotetradecanoyllipoteichoic acid (n=24), linked, N-acetyl-D-glucosamine + 24 UDP  (cytosol)
   Genes: SGE_RS06480
   MetaNetX MNXR67459

50. isopentadecanoyl-lipoteichoic acid synthesis (n=24), linked, N-acetylglucosamine substituted, EC 2.7.8.-
   Isopentadecanoyllipoteichoic acid (n=24), linked, unsubstituted + 24 UDP-N-acetyl-alpha-D-glucosamine(2-) ⇌ 24 proton + Isopentadecanoyllipoteichoic acid (n=24), linked, N-acetyl-D-glucosamine + 24 UDP  (cytosol)
   Genes: SGE_RS06480
   MetaNetX MNXR67460

51. isohexadecanoyl-lipoteichoic acid synthesis (n=24), linked, N-acetylglucosamine substituted, EC 2.7.8.-
   Isohexadecanoyllipoteichoic acid (n=24), linked, unsubstituted + 24 UDP-N-acetyl-alpha-D-glucosamine(2-) ⇌ 24 proton + Isohexadecanoyllipoteichoic acid (n=24), linked, N-acetyl-D-glucosamine + 24 UDP  (cytosol)
   Genes: SGE_RS06480
   MetaNetX MNXR67462

52. UDP-N-acetylenolpyruvoylglucosamine reductase, EC 1.1.1.158
   proton + Nicotinamide adenine dinucleotide phosphate - reduced + UDP-N-acetyl-3-O-(1-carboxyvinyl)-D-glucosamine → Nicotinamide adenine dinucleotide phosphate + UDP-N-acetylmuramate  (cytosol)
   Genes: SGE_RS12095
   MetaNetX MNXR55988

53. UDP-N-acetylmuramoyl-L-alanine synthetase, EC 6.3.2.8
   L-alanine + ATP + UDP-N-acetylmuramate → ADP + proton + hydrogenphosphate + UDP-N-acetylmuramoyl-L-alanine  (cytosol)
   Genes: SGE_RS08145
   MetaNetX MNXR55986

54. UDP-N-acetylmuramoyl-L-alanyl-D-glutamate synthetase, EC 6.3.2.9
   ATP + D-Glutamate + UDP-N-acetylmuramoyl-L-alanine → ADP + proton + hydrogenphosphate + UDP-N-acetylmuramoyl-L-alanyl-D-glutamate  (cytosol)
   Genes: SGE_RS06320
   MetaNetX MNXR5205

55. UDP-N-acetylmuramoyl-L-alanyl-D-glutamyl-meso-2,6-diaminopimelate synthetase, EC 6.3.2.13
   meso-2,6-Diaminoheptanedioate + ATP + UDP-N-acetylmuramoyl-L-alanyl-D-glutamate → ADP + proton + hydrogenphosphate + UDP-N-acetylmuramoyl-L-alanyl-D-gamma-glutamyl-meso-2,6-diaminopimelate  (cytosol)
   MetaNetX MNXR5186

56. UDP-N-acetylmuramoyl-L-alanyl-D-glutamyl-meso-2,6-diaminopimeloyl-D-alanyl-D-alanine synthetase, EC 6.3.2.15
   D-Alanyl-D-alanine + ATP + UDP-N-acetylmuramoyl-L-alanyl-D-gamma-glutamyl-meso-2,6-diaminopimelate → ADP + proton + hydrogenphosphate + UDP-N-acetylmuramoyl-L-alanyl-D-glutamyl-meso-2,6-diaminopimeloyl-D-alanyl-D-alanine  (cytosol)
   MetaNetX MNXR5251

57. Undecaprenyl diphosphate synthase, EC 2.5.1.31
   Farnesyl diphosphate + 8 Isopentenyl diphosphate → 8 Diphosphate + Undecaprenyl diphosphate  (cytosol)
   Genes: SGE_RS07615
   MetaNetX MNXR55990

Genes: SGE_RS06480, SGE_RS06120, SGE_RS06105, SGE_RS06100, SGE_RS06115, SGE_RS06110, 1157432.3.2525_5_4.peg, SGE_RS05925, SGE_RS03870, SGE_RS10140, SGE_RS06315, SGE_RS05640, SGE_RS09275, SGE_RS11355, 1157432.3.1961_3.peg, 1157432.3.923_3.peg, SGE_RS06505, SGE_RS06535, SGE_RS06530, SGE_RS06325, SGE_RS06320, SGE_RS08145, SGE_RS12095, SGE_RS13075, SGE_RS09620, SGE_RS07615

Subsystem: Cell wall biosynthesis